KBase model GCF_000196735.1: Reactions with no subsystem (part 2 of 2)
Organism: Bacillus amyloliquefaciens DSM 7 = ATCC 23350
294 reactions and 246 genes.

140. Gly-Phe aminopeptidase, EC 3.4.11.2
   H2O + Gly-Phe <=> Glycine + L-Phenylalanine  (cytosol)
   Genes: (BAMF_RS24190 and BAMF_RS21050) or BAMF_RS35815 or BAMF_RS32370

141. aminopeptidase, EC 3.4.13.18
   H2O + L-alanylglycine <=> Glycine + L-Alanine  (cytosol)
   Genes: (BAMF_RS24190 and BAMF_RS21050) or BAMF_RS35815 or BAMF_RS32370

142. Gly-Try aminopeptidase, EC 3.4.11.2
   H2O + Gly-Tyr <=> Glycine + L-Tyrosine  (cytosol)
   Genes: (BAMF_RS24190 and BAMF_RS21050) or BAMF_RS35815 or BAMF_RS32370

143. aminopeptidase, EC 3.4.13.18
   H2O + Gly-Gln <=> Glycine + L-Glutamine  (cytosol)
   Genes: (BAMF_RS24190 and BAMF_RS21050) or BAMF_RS35815 or BAMF_RS32370

144. Gly-Cys aminopeptidase, EC 3.4.11.2
   H2O + Gly-Cys <=> Glycine + L-Cysteine  (cytosol)
   Genes: (BAMF_RS24190 and BAMF_RS21050) or BAMF_RS35815 or BAMF_RS32370

145. methionyl aminopeptidase
   H2O + gly-glu-L <=> L-Glutamate + Glycine  (cytosol)
   Genes: (BAMF_RS24190 and BAMF_RS21050) or BAMF_RS35815 or BAMF_RS32370

146. 10-Formyltetrahydrofolate:L-glutamate ligase (ADP-forming), EC 6.3.2.12, 6.3.2.17
   ATP + L-Glutamate + 10-Formyltetrahydrofolate => ADP + Phosphate + H+ + 10-Formyl-THF-L-glutamate  (cytosol)
   Genes: BAMF_RS33670
   KEGG R01654

147. methionyl aminopeptidase
   H2O + ala-L-glu-L <=> L-Glutamate + L-Alanine  (cytosol)
   Genes: (BAMF_RS24190 and BAMF_RS21050) or BAMF_RS35815 or BAMF_RS32370

148. 4-Hydroxy-L-glutamate:2-oxoglutarate aminotransferase, EC 2.6.1.23
   2-Oxoglutarate + 4-Hydroxy-L-glutamate <=> L-Glutamate + 4-Hydroxy-2-oxoglutarate  (cytosol)
   Genes: BAMF_RS22765 and BAMF_RS35505 and BAMF_RS37170 and BAMF_RS22855 and BAMF_RS22025 and BAMF_RS31340
   KEGG R03266

149. gamma-glutamyltranspeptidase family protein, EC 2.3.2.2
   L-Glutamate + H+ + L-3-Cyanoalanine => H2O + CO2 + gamma-Glutamyl-3-aminopropiononitrile  (cytosol)
   Genes: BAMF_RS30385 and BAMF_RS38090

150. methionyl aminopeptidase
   H2O + ala-L-Thr-L <=> L-Alanine + L-Threonine  (cytosol)
   Genes: (BAMF_RS24190 and BAMF_RS21050) or BAMF_RS35815 or BAMF_RS32370

151. aminopeptidase, EC 3.4.13.18
   H2O + Ala-Gln <=> L-Alanine + L-Glutamine  (cytosol)
   Genes: (BAMF_RS24190 and BAMF_RS21050) or BAMF_RS35815 or BAMF_RS32370

152. aminopeptidase, EC 3.4.13.18
   H2O + ala-L-asp-L <=> L-Alanine + L-Aspartate  (cytosol)
   Genes: (BAMF_RS24190 and BAMF_RS21050) or BAMF_RS35815 or BAMF_RS32370

153. aminopeptidase, EC 3.4.13.18
   H2O + Ala-His <=> L-Alanine + L-Histidine  (cytosol)
   Genes: (BAMF_RS24190 and BAMF_RS21050) or BAMF_RS35815 or BAMF_RS32370

154. methionyl aminopeptidase
   H2O + H+ + met-L-ala-L <=> L-Alanine + L-Methionine  (cytosol)
   Genes: (BAMF_RS24190 and BAMF_RS21050) or BAMF_RS35815 or BAMF_RS32370

155. aminopeptidase, EC 3.4.13.18
   H2O + Gly-Met <=> Glycine + L-Methionine  (cytosol)
   Genes: (BAMF_RS24190 and BAMF_RS21050) or BAMF_RS35815 or BAMF_RS32370

156. Gly-Leu aminopeptidase, EC 3.4.11.2
   H2O + Gly-Leu <=> Glycine + L-Leucine  (cytosol)
   Genes: (BAMF_RS24190 and BAMF_RS21050) or BAMF_RS35815 or BAMF_RS32370

157. methionyl aminopeptidase
   H2O + gly-asn-L <=> Glycine + L-Asparagine  (cytosol)
   Genes: (BAMF_RS24190 and BAMF_RS21050) or BAMF_RS35815 or BAMF_RS32370

158. anteisopentadecanoyl-UDP-glucosyltransferase (monoglucosyl)
   UDP-glucose + 1,2-Dianteisopentadecanoyl-sn-glycerol <=> UDP + Monoglucosyl-1,2 dianteisopentadecanoylglycerol  (cytosol)
   Genes: BAMF_RS31130

159. anteisopentadecanoyl-UDP-glucosyltransferase (diglucosyl)
   UDP-glucose + Monoglucosyl-1,2 dianteisopentadecanoylglycerol <=> UDP + Diglucosyl-1,2 dianteisopentadecanoylglycerol  (cytosol)
   Genes: BAMF_RS31130

160. anteisopentadecanoyl-lipoteichoic acid synthesis (n=24), linked, unsubstituted, EC 2.7.8.12
   24 CDPglycerol + Diglucosyl-1,2 dianteisopentadecanoylglycerol <=> 24 CMP + 24 H+ + Anteisopentadecanoyllipoteichoic acid (n=24), linked, unsubstituted  (cytosol)
   Genes: BAMF_RS37885

161. anteisopentadecanoyl-lipoteichoic acid synthesis (n=24), linked, N-acetylglucosamine substituted, EC 2.7.8.-
   24 UDP-N-acetylglucosamine + Anteisopentadecanoyllipoteichoic acid (n=24), linked, unsubstituted <=> 24 UDP + Anteisopentadecanoyllipoteichoic acid (n=24), linked, N-acetyl-D-glucosamine  (cytosol)
   Genes: BAMF_RS37800

162. anteisopentadecanoyl-lipoteichoic acid synthesis (n=24), linked, glucose substituted, EC 2.4.1.52
   24 UDP-glucose + Anteisopentadecanoyllipoteichoic acid (n=24), linked, unsubstituted <=> 24 UDP + Anteisopentadecanoyllipoteichoic acid (n=24), linked, glucose substituted  (cytosol)
   Genes: BAMF_RS37890

163. anteisopentadecanoyl-lipoteichoic acid synthesis (n=24), unlinked, D-alanine substituted
   24 ATP + 24 D-Alanine + Anteisopentadecanoyllipoteichoic acid (n=24), linked, unsubstituted => 24 PPi + 24 AMP + 47 H+ + Anteisopentadecanoyllipoteichoic acid (n=24), linked, D-alanine substituted  (cytosol)
   Genes: BAMF_RS39250

164. Methyltransferase, EC 2.1.1.-
   S-Adenosyl-L-methionine + Tetrahydropteroyltri-L-glutamate => S-Adenosyl-homocysteine + H+ + 5-Methyltetrahydropteroyltri-L-glutamate  (cytosol)
   Genes: BAMF_RS27690

165. 14-methyl-trans-pentadec-2-enoyl-ACP:NADP+ oxidoreductase (A-specific), EC 1.3.1.0
   NADPH + H+ + 14-methyl-trans-pentadec-2-enoyl-ACP => NADP + 14-methyl-pentadecanoyl-ACP  (cytosol)
   Genes: BAMF_RS24865

166. anteisoheptadecanoyl-UDP-glucosyltransferase (monoglucosyl)
   UDP-glucose + 1,2-Dianteisoheptadecanoyl-sn-glycerol <=> UDP + Monoglucosyl-1,2 dianteisoheptadecanoylglycerol  (cytosol)
   Genes: BAMF_RS31130

167. anteisoheptadecanoyl-UDP-glucosyltransferase (diglucosyl)
   UDP-glucose + Monoglucosyl-1,2 dianteisoheptadecanoylglycerol <=> UDP + Diglucosyl-1,2 dianteisoheptadecanoylglycerol  (cytosol)
   Genes: BAMF_RS31130

168. anteisoheptadecanoyl-lipoteichoic acid synthesis (n=24), linked, unsubstituted, EC 2.7.8.12
   24 CDPglycerol + Diglucosyl-1,2 dianteisoheptadecanoylglycerol <=> 24 CMP + 24 H+ + Anteisoheptadecanoyllipoteichoic acid (n=24), linked, unsubstituted  (cytosol)
   Genes: BAMF_RS37885

169. anteisoheptadecanoyl-lipoteichoic acid synthesis (n=24), linked, N-acetylglucosamine substituted, EC 2.7.8.-
   24 UDP-N-acetylglucosamine + Anteisoheptadecanoyllipoteichoic acid (n=24), linked, unsubstituted <=> 24 UDP + Anteisoheptadecanoyllipoteichoic acid (n=24), linked, N-acetyl-D-glucosamine  (cytosol)
   Genes: BAMF_RS37800

170. anteisoheptadecanoyl-lipoteichoic acid synthesis (n=24), linked, glucose substituted, EC 2.4.1.52
   24 UDP-glucose + Anteisoheptadecanoyllipoteichoic acid (n=24), linked, unsubstituted <=> 24 UDP + Anteisoheptadecanoyllipoteichoic acid (n=24), linked, glucose substituted  (cytosol)
   Genes: BAMF_RS37890

171. anteisoheptadecanoyl-lipoteichoic acid synthesis (n=24), unlinked, D-alanine substituted
   24 ATP + 24 D-Alanine + Anteisoheptadecanoyllipoteichoic acid (n=24), linked, unsubstituted => 24 PPi + 24 AMP + 48 H+ + Anteisoheptadecanoyllipoteichoic acid (n=24), linked, D-alanine substituted  (cytosol)
   Genes: BAMF_RS39250

172. 10-methyl-trans-undec-2-enoyl-ACP:NADP+ oxidoreductase (A-specific), EC 1.3.1.0
   NADPH + H+ + 10-methyl-trans-undec-2-enoyl-ACP => NADP + 10-methyl-undecanoyl-ACP  (cytosol)
   Genes: BAMF_RS24865

173. 10-methyl-undecanoyl-ACP:malonyl-[acyl-carrier-protein] C-acyltransferase (decarboxylating), EC 2.3.1.0
   Malonyl-acyl-carrierprotein- + 10-methyl-undecanoyl-ACP => CO2 + ACP + 12-methyl-3-oxo-tridecanoyl-ACP  (cytosol)
   Genes: BAMF_RS26675 and BAMF_RS26670 and BAMF_RS26195 and BAMF_RS22945

174. 12-methyl-3-oxo-tridecanoyl-ACP:NADP+ oxidoreductase, EC 1.1.1.0
   NADPH + H+ + 12-methyl-3-oxo-tridecanoyl-ACP <=> NADP + 12-methyl-3-hydroxy-tridecanoyl-ACP  (cytosol)
   Genes: BAMF_RS30435 and BAMF_RS35890 and BAMF_RS38835 and BAMF_RS28955 and BAMF_RS39040 and BAMF_RS38855 and BAMF_RS34285 and BAMF_RS33000

175. 2-Acetolactate carboxy-lyase, EC 4.1.1.5
   H+ + ALCTT => CO2 + ACTN  (cytosol)
   Genes: BAMF_RS38040
   KEGG R02947

176. NAD kinase (dTTP), EC 2.7.1.23
   NAD + TTP <=> NADP + H+ + dTDP  (cytosol)
   Genes: BAMF_RS26815

177. methionyl aminopeptidase
   H2O + gly-pro-L => Glycine + L-Proline  (cytosol)
   Genes: (BAMF_RS24190 and BAMF_RS21050) or BAMF_RS35815 or BAMF_RS32370

178. (S)-2-methylbutanoyl-CoA:oxygen 2,3-oxidoreductase, EC 1.3.99.2
   O2 + 2 2-Methylbutyryl-CoA => 2 H2O + 2 Tiglyl-CoA  (cytosol)
   Genes: BAMF_RS36435 and BAMF_RS32190 and BAMF_RS22570

179. FACOAL150(anteiso), EC 6.2.1.3
   ATP + CoA + fa4 => PPi + AMP + fa4coa  (cytosol)
   Genes: BAMF_RS26230 and BAMF_RS22355 and BAMF_RS30225 and BAMF_RS33915

180. 8-methyl-trans-non-2-enoyl-ACP:NADP+ oxidoreductase (A-specific), EC 1.3.1.0
   NADPH + H+ + 8-methyl-trans-non-2-enoyl-ACP => NADP + 8-methyl-nonanoyl-ACP  (cytosol)
   Genes: BAMF_RS24865

181. 8-methyl-nonanoyl-ACP:malonyl-[acyl-carrier-protein] C-acyltransferase (decarboxylating), EC 2.3.1.0
   Malonyl-acyl-carrierprotein- + 8-methyl-nonanoyl-ACP => CO2 + ACP + 10-methyl-3-oxo-undecanoyl-ACP  (cytosol)
   Genes: BAMF_RS26675 and BAMF_RS26670 and BAMF_RS26195 and BAMF_RS22945

182. 10-methyl-3-oxo-undecanoyl-ACP:NADP+ oxidoreductase, EC 1.1.1.0
   NADPH + H+ + 10-methyl-3-oxo-undecanoyl-ACP <=> NADP + 10-methyl-3-hydroxy-undecanoyl-ACP  (cytosol)
   Genes: BAMF_RS35890 and BAMF_RS38835 and BAMF_RS28955 and BAMF_RS38855 and BAMF_RS39040 and BAMF_RS34285 and BAMF_RS30435 and BAMF_RS33000

183. 6-methyl-trans-hept-2-enoyl-ACP:NADP+ oxidoreductase (A-specific), EC 1.3.1.0
   NADPH + H+ + 6-methyl-trans-hept-2-enoyl-ACP => NADP + 6-methyl-heptanoyl-ACP  (cytosol)
   Genes: BAMF_RS24865

184. 6-methyl-heptanoyl-ACP:malonyl-[acyl-carrier-protein] C-acyltransferase (decarboxylating), EC 2.3.1.0
   Malonyl-acyl-carrierprotein- + 6-methyl-heptanoyl-ACP => CO2 + ACP + 8-methyl-3-oxo-nonanoyl-ACP  (cytosol)
   Genes: BAMF_RS26675 and BAMF_RS26670 and BAMF_RS26195 and BAMF_RS22945

185. 8-methyl-3-oxo-nonanoyl-ACP:NADP+ oxidoreductase, EC 1.1.1.0
   NADPH + H+ + 8-methyl-3-oxo-nonanoyl-ACP <=> NADP + 8-methyl-3-hydroxy-nonanoyl-ACP  (cytosol)
   Genes: BAMF_RS35890 and BAMF_RS38835 and BAMF_RS28955 and BAMF_RS38855 and BAMF_RS39040 and BAMF_RS34285 and BAMF_RS30435 and BAMF_RS33000

186. NCAIR synthetase and NCAIR mutase
   ATP + H2CO3 + AIR => ADP + Phosphate + H+ + 5'-Phosphoribosyl-4-carboxy-5-aminoimidazole  (cytosol)
   Genes: BAMF_RS23695 and BAMF_RS23700

187. FMN-dependent monooxygenase (hexanesulfonate)
   O2 + FMNH2 + hexanesulfonate => H2O + FMN + H+ + Sulfite + hexanal  (cytosol)
   Genes: BAMF_RS25545

188. 14-methyl-trans-pentadec-2-enoyl-ACP:NAD+ oxidoreductase (A-specific), EC 1.3.1.0
   NADH + H+ + 14-methyl-trans-pentadec-2-enoyl-ACP => NAD + 14-methyl-pentadecanoyl-ACP  (cytosol)
   Genes: BAMF_RS26870

189. 4-amino-5-hydroxymethyl-2-methylpyrimidine synthetase
   H2O + AIR <=> 0.5 O2 + Phosphate + H+ + Glycolaldehyde + Toxopyrimidine  (cytosol)
   Genes: BAMF_RS25480

190. Acetyl-CoA:carbon-dioxide ligase (ADP-forming), EC 6.4.1.2
   Acetyl-CoA + Carboxybiotin-carboxyl-carrier protein => Malonyl-CoA + Holo-[carboxylase]  (cytosol)
   Genes: BAMF_RS34230 and BAMF_RS34225 and BAMF_RS32085
   KEGG R04386

191. 10-methyl-trans-undec-2-enoyl-ACP:NAD+ oxidoreductase (A-specific), EC 1.3.1.0
   NADH + H+ + 10-methyl-trans-undec-2-enoyl-ACP => NAD + 10-methyl-undecanoyl-ACP  (cytosol)
   Genes: BAMF_RS26870

192. 6-methyl-trans-hept-2-enoyl-ACP:NAD+ oxidoreductase (A-specific), EC 1.3.1.0
   NADH + H+ + 6-methyl-trans-hept-2-enoyl-ACP => NAD + 6-methyl-heptanoyl-ACP  (cytosol)
   Genes: BAMF_RS26870

193. guanylate kinase (GMP:dATP)
   H+ + dATP + GMP <=> GDP + dADP  (cytosol)
   Genes: BAMF_RS28840

194. Isomaltose 6-alpha-D-glucanohydrolase, EC 3.2.1.10
   H2O + Brachiose => 2 D-Glucose  (cytosol)
   Genes: BAMF_RS21730

195. beta-glucosidase (methyl-alpha-D-glucoside), EC 3.2.1.21
   H2O + alpha-Methyl-D-glucoside <=> D-Glucose + Methanol  (cytosol)
   Genes: BAMF_RS21970 and BAMF_RS39330

196. beta-glucosidase, EC 3.2.1.21
   H2O + beta-Methylglucoside <=> D-Glucose + Methanol  (cytosol)
   Genes: BAMF_RS21970 and BAMF_RS39330

197. RNA transcription
   => RNA transcription  (cytosol)
   Genes: BAMF_RS40430 and BAMF_RS40100 and BAMF_RS20900 and BAMF_RS32710 and BAMF_RS21075 and BAMF_RS20905 and BAMF_RS40105 and BAMF_RS31375 and BAMF_RS29300 and BAMF_RS28965 and BAMF_RS29010

198. isotetradecanoyl-UDP-glucosyltransferase (monoglucosyl)
   UDP-glucose + 1,2-Diisotetradecanoyl-sn-glycerol <=> UDP + Monoglucosyl-1,2 diisotetradecanoylglycerol  (cytosol)
   Genes: BAMF_RS31130

199. isotetradecanoyl-UDP-glucosyltransferase (diglucosyl)
   UDP-glucose + Monoglucosyl-1,2 diisotetradecanoylglycerol <=> UDP + Diglucosyl-1,2 diisotetradecanoylglycerol  (cytosol)
   Genes: BAMF_RS31130

200. isotetradecanoyl-lipoteichoic acid synthesis (n=24), linked, unsubstituted, EC 2.7.8.12
   24 CDPglycerol + Diglucosyl-1,2 diisotetradecanoylglycerol <=> 24 CMP + 24 H+ + Isotetradecanoyllipoteichoic acid (n=24), linked, unsubstituted  (cytosol)
   Genes: BAMF_RS37885

201. isotetradecanoyl-lipoteichoic acid synthesis (n=24), unlinked, D-alanine substituted
   24 ATP + 24 D-Alanine + Isotetradecanoyllipoteichoic acid (n=24), linked, unsubstituted => 24 PPi + 24 AMP + 48 H+ + Isotetradecanoyllipoteichoic acid (n=24), linked, D-alanine substituted  (cytosol)
   Genes: BAMF_RS39250

202. isotetradecanoyl-lipoteichoic acid synthesis (n=24), linked, glucose substituted, EC 2.4.1.52
   24 UDP-glucose + Isotetradecanoyllipoteichoic acid (n=24), linked, unsubstituted <=> 24 UDP + Isotetradecanoyllipoteichoic acid (n=24), linked, glucose substituted  (cytosol)
   Genes: BAMF_RS37890

203. isotetradecanoyl-lipoteichoic acid synthesis (n=24), linked, N-acetylglucosamine substituted, EC 2.7.8.-
   24 UDP-N-acetylglucosamine + Isotetradecanoyllipoteichoic acid (n=24), linked, unsubstituted <=> 24 UDP + Isotetradecanoyllipoteichoic acid (n=24), linked, N-acetyl-D-glucosamine  (cytosol)
   Genes: BAMF_RS37800

204. alpha-N-arabinofuranosidase, EC 3.2.1.55
   2 H2O + Arabinan => 3 L-Arabinose  (cytosol)
   Genes: BAMF_RS33995 or BAMF_RS33890

205. Ferrocytochrome-c:oxygen oxidoreductase, EC 1.7.2.1, 1.9.3.1
   O2 + 4 H+ + 4 Cytochrome c2+ <=> 2 H2O + 4 Cytochrome c3+  (cytosol)
   Genes: BAMF_RS28450 or BAMF_RS28465 or BAMF_RS28455 or BAMF_RS28460
   KEGG R00081

206. N-(omega)-Hydroxyarginine,NADPH:oxygen oxidoreductase, EC 1.14.13.39
   NADPH + O2 + 2 N-(omega)-Hydroxyarginine <=> NADP + 5 H+ + 2 Citrulline + 2 NO  (cytosol)
   Genes: BAMF_RS24170

207. aldehyde dehydrogenase (aminoacetaldehyde, NAD)
   H2O + NAD + Aminoacetaldehyde => NADH + Glycine + 2 H+  (cytosol)
   Genes: BAMF_RS30690 and BAMF_RS24040 and BAMF_RS39795

208. aminopeptidase, EC 3.4.13.18
   H2O + Ala-Leu => L-Alanine + L-Leucine  (cytosol)
   Genes: (BAMF_RS24190 and BAMF_RS21050) or BAMF_RS35815 or BAMF_RS32370

209. FACOAL170(anteiso), EC 6.2.1.3
   ATP + CoA + fa12 => PPi + AMP + fa12coa  (cytosol)
   Genes: BAMF_RS26230 and BAMF_RS22355 and BAMF_RS30225 and BAMF_RS33915

210. Protein biosynthesis
   => Protein biosynthesis  (cytosol)
   Genes: BAMF_RS20835 and BAMF_RS20940 and BAMF_RS20985 and BAMF_RS21015 and BAMF_RS33360 and BAMF_RS34065 and BAMF_RS28705 and BAMF_RS21060 and BAMF_RS21025 and BAMF_RS32735 and BAMF_RS32740 and BAMF_RS20880 and BAMF_RS20920 and BAMF_RS21110 and BAMF_RS32810 and BAMF_RS20860 and BAMF_RS20990 and BAMF_RS20885 and BAMF_RS29340 and BAMF_RS38545 and BAMF_RS31335 and BAMF_RS21105 and BAMF_RS33955 and BAMF_RS20950 and BAMF_RS33610 and BAMF_RS20965 and BAMF_RS34400 and BAMF_RS40345 and BAMF_RS23840 and BAMF_RS26715 and BAMF_RS20975 and BAMF_RS32045 and BAMF_RS20310 and BAMF_RS20700 and BAMF_RS21080 and BAMF_RS21020 and BAMF_RS34060 and BAMF_RS40490 and BAMF_RS20945 and BAMF_RS21005 and BAMF_RS21035 and BAMF_RS28910 and BAMF_RS40355 and BAMF_RS30400 and BAMF_RS38665 and BAMF_RS21030 and BAMF_RS21010 and BAMF_RS40730 and BAMF_RS29015 and BAMF_RS23830 and BAMF_RS40190 and BAMF_RS33600 and BAMF_RS20890 and BAMF_RS21065 and BAMF_RS20970 and BAMF_RS20470 and BAMF_RS28865 and BAMF_RS23835 and BAMF_RS25555 and BAMF_RS33435 and BAMF_RS20825 and BAMF_RS40845 and BAMF_RS21000 and BAMF_RS20995 and BAMF_RS34450 and BAMF_RS21070 and BAMF_RS29245 and BAMF_RS34100 and BAMF_RS20915 and BAMF_RS33440 and BAMF_RS34680 and BAMF_RS33960 and BAMF_RS34885 and BAMF_RS20625 and BAMF_RS41085 and BAMF_RS20960 and BAMF_RS32880 and BAMF_RS20980 and BAMF_RS33675 and BAMF_RS28990 and BAMF_RS20955

211. stearoyl-UDP-glucosyltransferase (monoglucosyl)
   UDP-glucose + 1,2-Diacyl-sn-glycerol dioctadecanoyl <=> UDP + Monoglucosyl-1,2 distearoylglycerol  (cytosol)
   Genes: BAMF_RS31130

212. stearoyl-UDP-glucosyltransferase (diglucosyl)
   UDP-glucose + Monoglucosyl-1,2 distearoylglycerol <=> UDP + Diglucosyl-1,2 distearoylglycerol  (cytosol)
   Genes: BAMF_RS31130

213. stearoyl-lipoteichoic acid synthesis (n=24), linked, unsubstituted, EC 2.7.8.12
   24 CDPglycerol + Diglucosyl-1,2 distearoylglycerol <=> 24 CMP + 24 H+ + Stearoyllipoteichoic acid (n=24), linked, unsubstituted  (cytosol)
   Genes: BAMF_RS37885

214. stearoyl-lipoteichoic acid synthesis (n=24), linked, N-acetylglucosamine substituted, EC 2.7.8.-
   24 UDP-N-acetylglucosamine + Stearoyllipoteichoic acid (n=24), linked, unsubstituted <=> 24 UDP + Stearoyllipoteichoic acid (n=24), linked, N-acetyl-D-glucosamine  (cytosol)
   Genes: BAMF_RS37800

215. stearoyl-lipoteichoic acid synthesis (n=24), linked, glucose substituted, EC 2.4.1.52
   24 UDP-glucose + Stearoyllipoteichoic acid (n=24), linked, unsubstituted <=> 24 UDP + Stearoyllipoteichoic acid (n=24), linked, glucose substituted  (cytosol)
   Genes: BAMF_RS37890

216. stearoyl-lipoteichoic acid synthesis (n=24), unlinked, D-alanine substituted
   24 ATP + 24 D-Alanine + Stearoyllipoteichoic acid (n=24), linked, unsubstituted => 24 PPi + 24 AMP + 48 H+ + Stearoyllipoteichoic acid (n=24), linked, D-alanine substituted  (cytosol)
   Genes: BAMF_RS39250

217. Octodecanoyl-ACP:NADP+ oxidoreductase (A-specific), EC 1.3.1.0
   NADPH + H+ + trans-Octodec-2-enoyl-ACP => NADP + Octodecanoyl-ACP  (cytosol)
   Genes: BAMF_RS24865

218. 4-methyl-trans-pent-2-enoyl-ACP:NADP+ oxidoreductase (A-specific), EC 1.3.1.0
   NADPH + H+ + 4-methyl-trans-pent-2-enoyl-ACP => NADP + 4-methyl-pentanoyl-ACP  (cytosol)
   Genes: BAMF_RS24865

219. 4-methyl-pentanoyl-ACP:malonyl-[acyl-carrier-protein] C-acyltransferase (decarboxylating), EC 2.3.1.0
   Malonyl-acyl-carrierprotein- + 4-methyl-pentanoyl-ACP => CO2 + ACP + 6-methyl-3-oxo-heptanoyl-ACP  (cytosol)
   Genes: BAMF_RS26675 and BAMF_RS26670 and BAMF_RS26195 and BAMF_RS22945

220. 6-methyl-3-oxo-heptanoyl-ACP:NADP+ oxidoreductase, EC 1.1.1.0
   NADPH + H+ + 6-methyl-3-oxo-heptanoyl-ACP <=> NADP + 6-methyl-3-hydroxy-heptanoyl-ACP  (cytosol)
   Genes: BAMF_RS35890 and BAMF_RS38835 and BAMF_RS28955 and BAMF_RS38855 and BAMF_RS39040 and BAMF_RS34285 and BAMF_RS30435 and BAMF_RS33000

221. 12-methyl-trans-tridec-2-enoyl-ACP:NADP+ oxidoreductase (A-specific), EC 1.3.1.0
   NADPH + H+ + 12-methyl-trans-tridec-2-enoyl-ACP => NADP + 12-methyl-tridecanoyl-ACP  (cytosol)
   Genes: BAMF_RS24865

222. 12-methyl-tridecanoyl-ACP:malonyl-[acyl-carrier-protein] C-acyltransferase (decarboxylating), EC 2.3.1.0
   Malonyl-acyl-carrierprotein- + 12-methyl-tridecanoyl-ACP => CO2 + ACP + 14-methyl-3-oxo-pentadecanoyl-ACP  (cytosol)
   Genes: BAMF_RS26675 and BAMF_RS26670 and BAMF_RS26195 and BAMF_RS22945

223. 14-methyl-3-oxo-pentadecanoyl-ACP:NADP+ oxidoreductase, EC 1.1.1.0
   NADPH + H+ + 14-methyl-3-oxo-pentadecanoyl-ACP <=> NADP + 14-methyl-3-hydroxy-pentadecanoyl-ACP  (cytosol)
   Genes: BAMF_RS35890 and BAMF_RS38835 and BAMF_RS28955 and BAMF_RS38855 and BAMF_RS39040 and BAMF_RS34285 and BAMF_RS30435 and BAMF_RS33000

224. FMNH2-dependent monooxygenase (butanesulfonate), EC 1.14.14.5
   O2 + FMNH2 + butanesulfonate => H2O + FMN + H+ + Sulfite + Butanal  (cytosol)
   Genes: BAMF_RS25545

225. Maltodextrin glucosidase (dextrin)
   5 H2O + Dextrin => 6 D-Glucose  (cytosol)
   Genes: BAMF_RS21730

226. ATP:D-fructose 6-phosphotransferase, EC 2.7.1.1, 2.7.1.4
   ATP + D-Fructose <=> ADP + H+ + D-fructose-6-phosphate  (cytosol)
   Genes: BAMF_RS23555 and BAMF_RS39335
   KEGG R00760

227. D-mannose-6-phosphate aldose-ketose-isomerase, EC 5.3.1.8
   D-mannose-6-phosphate <=> D-fructose-6-phosphate  (cytosol)
   Genes: BAMF_RS37915 and BAMF_RS33200 and BAMF_RS39340 and BAMF_RS22805
   KEGG R00772

228. D-glucose-6-phosphate aldose-ketose-isomerase, EC 5.3.1.9
   D-glucose-6-phosphate <=> D-fructose-6-phosphate  (cytosol)
   Genes: BAMF_RS35480
   KEGG R00771

229. isoheptadecanoyl-UDP-glucosyltransferase (monoglucosyl)
   UDP-glucose + 1,2-Diisoheptadecanoyl-sn-glycerol <=> UDP + Monoglucosyl-1,2 diisoheptadecanoylglycerol  (cytosol)
   Genes: BAMF_RS31130

230. isoheptadecanoyl-UDP-glucosyltransferase (diglucosyl)
   UDP-glucose + Monoglucosyl-1,2 diisoheptadecanoylglycerol <=> UDP + Diglucosyl-1,2 diisoheptadecanoylglycerol  (cytosol)
   Genes: BAMF_RS31130

231. isoheptadecanoyl-lipoteichoic acid synthesis (n=24), linked, unsubstituted, EC 2.7.8.12
   24 CDPglycerol + Diglucosyl-1,2 diisoheptadecanoylglycerol <=> 24 CMP + 24 H+ + Isoheptadecanoyllipoteichoic acid (n=24), linked, unsubstituted  (cytosol)
   Genes: BAMF_RS37885

232. isoheptadecanoyl-lipoteichoic acid synthesis (n=24), linked, N-acetylglucosamine substituted, EC 2.7.8.-
   24 UDP-N-acetylglucosamine + Isoheptadecanoyllipoteichoic acid (n=24), linked, unsubstituted <=> 24 UDP + Isoheptadecanoyllipoteichoic acid (n=24), linked, N-acetyl-D-glucosamine  (cytosol)
   Genes: BAMF_RS37800

233. isoheptadecanoyl-lipoteichoic acid synthesis (n=24), linked, glucose substituted, EC 2.4.1.52
   24 UDP-glucose + Isoheptadecanoyllipoteichoic acid (n=24), linked, unsubstituted <=> 24 UDP + Isoheptadecanoyllipoteichoic acid (n=24), linked, glucose substituted  (cytosol)
   Genes: BAMF_RS37890

234. isoheptadecanoyl-lipoteichoic acid synthesis (n=24), unlinked, D-alanine substituted
   24 ATP + 24 D-Alanine + Isoheptadecanoyllipoteichoic acid (n=24), linked, unsubstituted => 24 PPi + 24 AMP + 48 H+ + Isoheptadecanoyllipoteichoic acid (n=24), linked, D-alanine substituted  (cytosol)
   Genes: BAMF_RS39250

235. teichuronic acid (n=45), unlinked, GalNAc-GlcA repeated
   45 UDPglucuronate + 45 UDP-N-acetyl-D-galactosamine <=> 45 UDP + 45 UMP + teichuronic acid (GlcA + GalNac, 45 repeating unit)  (cytosol)
   Genes: BAMF_RS37835 and BAMF_RS37820 and BAMF_RS37810 and BAMF_RS37830 and BAMF_RS37805 and BAMF_RS37815

236. 2-Acetolactate methylmutase, EC 5.4.99.3
   ALCTT <=> 2-Oxo-3-hydroxyisovalerate  (cytosol)
   Genes: BAMF_RS33780
   KEGG R03052

237. 3-Oxooctodecanoyl-ACP:malonyl-[acyl-carrier-protein] C-acyltransferase (decarboxylating), EC 2.3.1.0
   hexadecanoyl-acp + Malonyl-acyl-carrierprotein- => CO2 + ACP + 3-Oxooctodecanoyl-ACP  (cytosol)
   Genes: BAMF_RS26675 and BAMF_RS26670 and BAMF_RS26195 and BAMF_RS22945

238. 3-Hydroxyoctodecanoyl-ACP:NADP+ oxidoreductase, EC 1.1.1.0
   NADPH + H+ + 3-Oxooctodecanoyl-ACP <=> NADP + 3-Hydroxyoctodecanoyl-ACP  (cytosol)
   Genes: BAMF_RS35890 and BAMF_RS38835 and BAMF_RS28955 and BAMF_RS38855 and BAMF_RS39040 and BAMF_RS34285 and BAMF_RS30435 and BAMF_RS33000

239. rxn04132
   H2O + 5-Hydroxyisourate => CO2 + H+ + (R)-Allantoin  (cytosol)
   KEGG R06063

240. ATP:5-dehydro-2-deoxy-D-gluconate 6-phosphotransferase
   ATP + DKH <=> ADP + H+ + DKHP  (cytosol)
   Genes: BAMF_RS39740 and BAMF_RS39735

241. FACOAL140(ISO), EC 6.2.1.3
   ATP + CoA + fa1 => PPi + AMP + fa1coa  (cytosol)
   Genes: BAMF_RS26230 and BAMF_RS22355 and BAMF_RS30225 and BAMF_RS33915

242. 4-methyl-trans-pent-2-enoyl-ACP:NAD+ oxidoreductase (A-specific), EC 1.3.1.0
   NADH + H+ + 4-methyl-trans-pent-2-enoyl-ACP => NAD + 4-methyl-pentanoyl-ACP  (cytosol)
   Genes: BAMF_RS26870

243. 12-methyl-trans-tridec-2-enoyl-ACP:NAD+ oxidoreductase (A-specific), EC 1.3.1.0
   NADH + H+ + 12-methyl-trans-tridec-2-enoyl-ACP => NAD + 12-methyl-tridecanoyl-ACP  (cytosol)
   Genes: BAMF_RS26870

244. Glycerone phosphate phosphohydrolase (alkaline optimum), EC 3.1.3.1, 3.1.3.2
   H2O + Glycerone-phosphate => Phosphate + Glycerone  (cytosol)
   Genes: BAMF_RS25825
   KEGG R01010

245. glycerol-3-phosphate: acyl-coa acyltransferase (16:0), EC 2.3.1.15
   H+ + Glycerol-3-phosphate + Palmitoyl-CoA => CoA + 1-hexadecanoyl-sn-glycerol 3-phosphate  (cytosol)
   Genes: BAMF_RS30140 and BAMF_RS28945

246. palmitoyl-1-acylglycerol-3-phosphate O-acyltransferase, EC 2.3.1.51
   Palmitoyl-CoA + 1-hexadecanoyl-sn-glycerol 3-phosphate => CoA + 1,2-dihexadecanoyl-sn-glycerol 3-phosphate  (cytosol)
   Genes: BAMF_RS25875

247. FACOAL170(ISO), EC 6.2.1.3
   ATP + CoA + fa11 => PPi + AMP + fa11coa  (cytosol)
   Genes: BAMF_RS26230 and BAMF_RS22355 and BAMF_RS30225 and BAMF_RS33915

248. isohexadecanoyl-UDP-glucosyltransferase (monoglucosyl)
   UDP-glucose + 1,2-Diisohexadecanoyl-sn-glycerol <=> UDP + Monoglucosyl-1,2 diisohexadecanoylglycerol  (cytosol)
   Genes: BAMF_RS31130

249. isohexadecanoyl-UDP-glucosyltransferase (diglucosyl)
   UDP-glucose + Monoglucosyl-1,2 diisohexadecanoylglycerol <=> UDP + Diglucosyl-1,2 diisohexadecanoylglycerol  (cytosol)
   Genes: BAMF_RS31130

250. isohexadecanoyl-lipoteichoic acid synthesis (n=24), linked, unsubstituted, EC 2.7.8.12
   24 CDPglycerol + Diglucosyl-1,2 diisohexadecanoylglycerol <=> 24 CMP + 24 H+ + Isohexadecanoyllipoteichoic acid (n=24), linked, unsubstituted  (cytosol)
   Genes: BAMF_RS37885

251. isohexadecanoyl-lipoteichoic acid synthesis (n=24), unlinked, D-alanine substituted
   24 ATP + 24 D-Alanine + Isohexadecanoyllipoteichoic acid (n=24), linked, unsubstituted => 24 PPi + 24 AMP + 48 H+ + Isohexadecanoyllipoteichoic acid (n=24), linked, D-alanine substituted  (cytosol)
   Genes: BAMF_RS39250

252. isohexadecanoyl-lipoteichoic acid synthesis (n=24), linked, glucose substituted, EC 2.4.1.52
   24 UDP-glucose + Isohexadecanoyllipoteichoic acid (n=24), linked, unsubstituted <=> 24 UDP + Isohexadecanoyllipoteichoic acid (n=24), linked, glucose substituted  (cytosol)
   Genes: BAMF_RS37890

253. isohexadecanoyl-lipoteichoic acid synthesis (n=24), linked, N-acetylglucosamine substituted, EC 2.7.8.-
   24 UDP-N-acetylglucosamine + Isohexadecanoyllipoteichoic acid (n=24), linked, unsubstituted <=> 24 UDP + Isohexadecanoyllipoteichoic acid (n=24), linked, N-acetyl-D-glucosamine  (cytosol)
   Genes: BAMF_RS37800

254. palmitoyl-UDP-glucosyltransferase (monoglucosyl)
   UDP-glucose + 1,2-Diacyl-sn-glycerol dihexadecanoyl <=> UDP + Monoglucosyl-1,2 dipalmitoylglycerol  (cytosol)
   Genes: BAMF_RS31130

255. palmitoyl-UDP-glucosyltransferase (diglucosyl)
   UDP-glucose + Monoglucosyl-1,2 dipalmitoylglycerol <=> UDP + Diglucosyl-1,2 dipalmitoylglycerol  (cytosol)
   Genes: BAMF_RS31130

256. palmitoyl-lipoteichoic acid synthesis (n=24), linked, unsubstituted, EC 2.7.8.12
   24 CDPglycerol + Diglucosyl-1,2 dipalmitoylglycerol <=> 24 CMP + 24 H+ + Palmitoyllipoteichoic acid (n=24), linked, unsubstituted  (cytosol)
   Genes: BAMF_RS37885

257. palmitoyl-lipoteichoic acid synthesis (n=24), linked, glucose substituted, EC 2.4.1.52
   24 UDP-glucose + Palmitoyllipoteichoic acid (n=24), linked, unsubstituted <=> 24 UDP + Palmitoyllipoteichoic acid (n=24), linked, glucose substituted  (cytosol)
   Genes: BAMF_RS37890

258. palmitoyl-lipoteichoic acid synthesis (n=24), linked, N-acetylglucosamine substituted, EC 2.7.8.-
   24 UDP-N-acetylglucosamine + Palmitoyllipoteichoic acid (n=24), linked, unsubstituted <=> 24 UDP + Palmitoyllipoteichoic acid (n=24), linked, N-acetyl-D-glucosamine  (cytosol)
   Genes: BAMF_RS37800

259. palmitoyl-lipoteichoic acid synthesis (n=24), unlinked, D-alanine substituted
   24 ATP + 24 D-Alanine + Palmitoyllipoteichoic acid (n=24), linked, unsubstituted => 24 PPi + 24 AMP + 48 H+ + Palmitoyllipoteichoic acid (n=24), linked, D-alanine substituted  (cytosol)
   Genes: BAMF_RS39250

260. FACOAL150(ISO), EC 6.2.1.3
   ATP + CoA + fa3 => PPi + AMP + fa3coa  (cytosol)
   Genes: BAMF_RS26230 and BAMF_RS22355 and BAMF_RS30225 and BAMF_RS33915

261. Dihydrolipoamide:NAD+ oxidoreductase, EC 1.8.1.4
   NAD + Dihydrolipoamide <=> NADH + H+ + Lipoamide  (cytosol)
   Genes: BAMF_RS32145 or BAMF_RS28320 or BAMF_RS24425
   KEGG R01698

262. 6-phospho-beta-D-glucosyl-(1->4)-D-glucose 6-phosphoglucohydrolase, EC 3.2.1.86
   H2O + cellobiose 6-phoshate => D-Glucose + D-glucose-6-phosphate  (cytosol)
   Genes: BAMF_RS21970 and BAMF_RS30845 and BAMF_RS39260 and BAMF_RS39545
   KEGG R00839

263. 8-methyl-trans-non-2-enoyl-ACP:NAD+ oxidoreductase (A-specific), EC 1.3.1.0
   NADH + H+ + 8-methyl-trans-non-2-enoyl-ACP => NAD + 8-methyl-nonanoyl-ACP  (cytosol)
   Genes: BAMF_RS26870

264. CDP-glycerol:poly(glycerophosphate) glycerophosphotransferase, EC 2.7.8.12
   45 CDPglycerol + N-Acetyl-beta-D-mannosaminyl-1,4-N-acetyl-D- glucosaminyldiphosphoundecaprenol <=> 45 CMP + 45 H+ + Prenol-45n teichoic acid  (cytosol)
   Genes: BAMF_RS37885 and BAMF_RS37905

265. Poly(glycerol-phosphate) alpha-glucosyltransferase, EC 2.4.1.52
   45 UDP-glucose + Prenol-45n teichoic acid <=> 45 UDP + Prenol-45n teichoic acid-glucose substituted  (cytosol)
   Genes: BAMF_RS37890

266. D-alanine-poly(phosphoribitol) ligase, EC 6.1.1.13
   45 ATP + 45 D-Alanine + Prenol-45n teichoic acid => 45 PPi + 45 AMP + 90 H+ + Prenol-45n teichoic acid-alanine substituted  (cytosol)
   Genes: BAMF_RS39240 and BAMF_RS39245 and BAMF_RS39235 and BAMF_RS39250

267. rxn04133
   H2O + 5-Hydroxyisourate => CO2 + H+ + Allantoin  (cytosol)
   KEGG R06064

268. Allantoin amidohydrolase, EC 3.5.2.5
   H2O + Allantoin <=> Allantoate  (cytosol)
   Genes: BAMF_RS36010
   KEGG R02424

269. isopentadecanoyl-UDP-glucosyltransferase (monoglucosyl)
   UDP-glucose + 1,2-Diisopentadecanoyl-sn-glycerol <=> UDP + Monoglucosyl-1,2 diisopentadecanoylglycerol  (cytosol)
   Genes: BAMF_RS31130

270. isopentadecanoyl-UDP-glucosyltransferase (diglucosyl)
   UDP-glucose + Monoglucosyl-1,2 diisopentadecanoylglycerol <=> UDP + Diglucosyl-1,2 diisopentadecanoylglycerol  (cytosol)
   Genes: BAMF_RS31130

271. isopentadecanoyl-lipoteichoic acid synthesis (n=24), linked, unsubstituted, EC 2.7.8.12
   24 CDPglycerol + Diglucosyl-1,2 diisopentadecanoylglycerol <=> 24 CMP + 24 H+ + Isopentadecanoyllipoteichoic acid (n=24), linked, unsubstituted  (cytosol)
   Genes: BAMF_RS37885

272. isopentadecanoyl-lipoteichoic acid synthesis (n=24), linked, glucose substituted, EC 2.4.1.52
   24 UDP-glucose + Isopentadecanoyllipoteichoic acid (n=24), linked, unsubstituted <=> 24 UDP + Isopentadecanoyllipoteichoic acid (n=24), linked, glucose substituted  (cytosol)
   Genes: BAMF_RS37890

273. isopentadecanoyl-lipoteichoic acid synthesis (n=24), unlinked, D-alanine substituted
   24 ATP + 24 D-Alanine + Isopentadecanoyllipoteichoic acid (n=24), linked, unsubstituted => 24 PPi + 24 AMP + 48 H+ + Isopentadecanoyllipoteichoic acid (n=24), linked, D-alanine substituted  (cytosol)
   Genes: BAMF_RS39250

274. isopentadecanoyl-lipoteichoic acid synthesis (n=24), linked, N-acetylglucosamine substituted, EC 2.7.8.-
   24 UDP-N-acetylglucosamine + Isopentadecanoyllipoteichoic acid (n=24), linked, unsubstituted <=> 24 UDP + Isopentadecanoyllipoteichoic acid (n=24), linked, N-acetyl-D-glucosamine  (cytosol)
   Genes: BAMF_RS37800

275. Nomega,Nomega'-dimethyl-L-arginine dimethylamidohydrolase, EC 3.5.3.18
   H2O + NG,NG-Dimethyl-L-arginine => Citrulline + (CH3)2NH  (cytosol)
   Genes: BAMF_RS27605
   KEGG R02513

276. Acetamide amidohydrolase, EC 3.5.1.4
   H2O + Acetamide => NH3 + Acetate  (cytosol)
   Genes: BAMF_RS27835
   KEGG R00321

277. myristoyl-UDP-glucosyltransferase (monoglucosyl)
   UDP-glucose + 1,2-Diacyl-sn-glycerol ditetradecanoyl <=> UDP + Monoglucosyl-1,2 dimyristoylglycerol  (cytosol)
   Genes: BAMF_RS31130

278. myristoyl-UDP-glucosyltransferase (diglucosyl)
   UDP-glucose + Monoglucosyl-1,2 dimyristoylglycerol <=> UDP + Diglucosyl-1,2 dimyristoylglycerol  (cytosol)
   Genes: BAMF_RS31130

279. myristoyl-lipoteichoic acid synthesis (n=24), linked, unsubstituted, EC 2.7.8.12
   24 CDPglycerol + Diglucosyl-1,2 dimyristoylglycerol <=> 24 CMP + 24 H+ + Myristoyllipoteichoic acid (n=24), linked, unsubstituted  (cytosol)
   Genes: BAMF_RS37885

280. myristoyl-lipoteichoic acid synthesis (n=24), unlinked, D-alanine substituted
   24 ATP + 24 D-Alanine + Myristoyllipoteichoic acid (n=24), linked, unsubstituted => 24 PPi + 24 AMP + 50 H+ + Myristoyllipoteichoic acid (n=24), linked, D-alanine substituted  (cytosol)
   Genes: BAMF_RS39250

281. myristoyl-lipoteichoic acid synthesis (n=24), linked, glucose substituted, EC 2.4.1.52
   24 UDP-glucose + Myristoyllipoteichoic acid (n=24), linked, unsubstituted <=> 24 UDP + Myristoyllipoteichoic acid (n=24), linked, glucose substituted  (cytosol)
   Genes: BAMF_RS37890

282. myristoyl-lipoteichoic acid synthesis (n=24), linked, N-acetylglucosamine substituted, EC 2.7.8.-
   24 UDP-N-acetylglucosamine + Myristoyllipoteichoic acid (n=24), linked, unsubstituted <=> 24 UDP + Myristoyllipoteichoic acid (n=24), linked, N-acetyl-D-glucosamine  (cytosol)
   Genes: BAMF_RS37800

283. Cystathionine L-homocysteine-lyase (deaminating), EC 4.4.1.8
   H2O + Cystathionine => NH3 + Pyruvate + Homocysteine  (cytosol)
   Genes: BAMF_RS26975 and BAMF_RS35525
   KEGG R01285

284. 2-Acetolactate pyruvate-lyase (carboxylating), EC 2.2.1.6
   TPP + ALCTT <=> Pyruvate + 2-Hydroxyethyl-ThPP  (cytosol)
   Genes: (BAMF_RS33785 and BAMF_RS33790) or BAMF_RS38045
   KEGG R03050

285. (S)-2-Aceto-2-hydroxybutanoate pyruvate-lyase (carboxylating), EC 2.2.1.6
   2-Oxobutyrate + 2-Hydroxyethyl-ThPP <=> TPP + 2-Aceto-2-hydroxybutanoate  (cytosol)
   Genes: BAMF_RS33785 and BAMF_RS33790
   KEGG R04673

286. trans-Octodec-2-enoyl-ACP:NAD+ oxidoreductase (A-specific), EC 1.3.1.0
   NADH + H+ + trans-Octodec-2-enoyl-ACP => NAD + Octodecanoyl-ACP  (cytosol)
   Genes: BAMF_RS26870

287. 2-Methylpropanoyl-CoA:oxygen 2,3-oxidoreductase, EC 1.3.99.2
   O2 + 2 Isobutyryl-CoA => 2 H2O + 2 Methacrylyl-CoA  (cytosol)
   Genes: BAMF_RS36435 and BAMF_RS32190 and BAMF_RS22570

288. 2-octaprenyl-6-methoxyphenol hydroxylase
   O2 + 2-Octaprenyl-6-methoxyphenol => H2O + 2-Octaprenyl-6-methoxy-1,4-benzoquinone  (cytosol)

289. TECA4S
   H2O + 30 UDP-glucose + 30 UDP-N-acetyl-D-galactosamine => 30 UDP + 30 H+ + 30 UMP + tcam  (cytosol)

290. 2-octaprenylphenol hydroxylase
   O2 + 2 2-Octaprenylphenol => 2 2-Octaprenyl-6-hydroxyphenol  (cytosol)

291. rxn12008, EC 2.5.1.-
   Isopentenyldiphosphate + all-trans-Heptaprenyl diphosphate => PPi + H+ + Farnesylfarnesylgeraniol  (cytosol)
   KEGG R05611

292. Adenosine 3',5'-bisphosphate 3'-phosphohydrolase, EC 3.1.3.7
   H2O + Adenosine 3-5-bisphosphate => Phosphate + AMP  (cytosol)
   KEGG R00188

293. peptide-methionine:thioredoxin-disulfide S-oxidoreductase, EC 1.8.4.12
   H2O + trdox + Peptide-L-methionine <=> trdrd + Peptide-L-methionine (R)-S-oxide  (cytosol)
   Genes: BAMF_RS31025
   KEGG R07607

294. hydrogen peroxide reductase (thioredoxin), EC 1.11.1.-
   H2O2 + trdrd => 2 H2O + trdox  (cytosol)
   Genes: BAMF_RS21630 and BAMF_RS36410 and BAMF_RS22585 and BAMF_RS33885